One subsystem of AGORA2 Acinetobacter baumannii AB 2008 23 07 01 7, a genome-scale metabolic model of Acinetobacter baumannii AB 2008 23 07 01 7, version 2.01: 4 reactions and 3 genes.

1. salicylate,NADH:oxygen oxidoreductase, EC 1.14.13.1
   4-Hydroxymethylsalicylate + 2 H+ + NADH + O2 → 4-Hydroxymethylcatechol + CO2 + H2O + NAD+  (cytosol)
   Genes: Acinetobacter_baumannii_AB_2008_23_07_01_7__.RAST.CDS.2550 or Acinetobacter_baumannii_AB_2008_23_07_01_7__.RAST.CDS.748

2. salicylate,NADH:oxygen oxidoreductase, EC 1.14.13.1
   2 H+ + m-Cresotic acid + NADH + O2 → 4-Methylcatechol + CO2 + H2O + NAD+  (cytosol)
   Genes: Acinetobacter_baumannii_AB_2008_23_07_01_7__.RAST.CDS.748 or Acinetobacter_baumannii_AB_2008_23_07_01_7__.RAST.CDS.2550

3. Acetyl-CoA:acetoacetyl-CoA transferase, alpha subunit (EC 2.8.3.8), EC 2.8.3.-
   Naphthyl-2-methyl-succinic acid + Succinyl-CoA ⇌ Naphthyl-2-methyl-succinyl-CoA + Succinate  (cytosol)
   Genes: Acinetobacter_baumannii_AB_2008_23_07_01_7__.RAST.CDS.454 and unknown gene

4. salicylate,NADH:oxygen oxidoreductase, EC 1.14.13.1
   3-Methylsalicylate + 2 H+ + NADH + O2 → 3-Methylcatechol + CO2 + H2O + NAD+  (cytosol)
   Genes: Acinetobacter_baumannii_AB_2008_23_07_01_7__.RAST.CDS.748 or Acinetobacter_baumannii_AB_2008_23_07_01_7__.RAST.CDS.2550

Genes: Acinetobacter_baumannii_AB_2008_23_07_01_7__.RAST.CDS.2550, Acinetobacter_baumannii_AB_2008_23_07_01_7__.RAST.CDS.748, Acinetobacter_baumannii_AB_2008_23_07_01_7__.RAST.CDS.454

Subsystem: Naphthalene degradation